One subsystem of Path2Models BMID000000141279, a genome-scale metabolic model of Melissococcus plutonius (strain DAT561): 8 reactions and 7 genes.
The model assigns no subsystems; reactions are grouped by the KEGG pathway of their KEGG reaction, so a group may be only a fragment of its pathway. Arrows are two-way because the pipeline did not curate directions.

- H(+) + NADH(2-) + glycerone phosphate <-> sn-glycerol 3-phosphate(2-) + NAD(+) in the intracellular. sn-Glycerol-3-phosphate:NAD+ 2-oxidoreductase (EC 1.1.1.261, 1.1.1.8, 1.1.1.94), encoded by MPD5_1009. KEGG R00842.
- CoA + 1-acyl-sn-glycerol 3-phosphate <-> acyl-CoA + sn-glycerol 3-phosphate(2-) in the intracellular. acyl-CoA:sn-glycerol-3-phosphate 1-O-acyltransferase (EC 2.3.1.15), encoded by MPD5_0236 or MPD5_0835. KEGG R00851.
- a 1,2-diacylglycerol-3-phosphate + CoA <-> 1-acyl-sn-glycerol 3-phosphate + acyl-CoA in the intracellular. acyl-CoA:1-acyl-sn-glycerol-3-phosphate 2-O-acyltransferase (EC 2.3.1.51), encoded by MPD5_1081. KEGG R02241.
- H(+) + NADPH + glycerone phosphate <-> NADP(+) + sn-glycerol 3-phosphate(2-) in the intracellular. sn-Glycerol-3-phosphate:NADP+ 2-oxidoreductase (EC 1.1.1.261, 1.1.1.94), encoded by MPD5_1009. KEGG R00844.
- H(+) + CMP + 3-(3-sn-phosphatidyl)-sn-glycerol 1-phosphate <-> a CDP-diacylglycerol + sn-glycerol 3-phosphate(2-) in the intracellular. CDP-diacylglycerol:sn-glycerol-3-phosphate 3-phosphatidyltransferase (EC 2.7.8.5), encoded by MPD5_0115. KEGG R01801.
- H(+) + diphosphate(3-) + a CDP-diacylglycerol <-> H(+) + a 1,2-diacylglycerol-3-phosphate + CTP(3-) in the intracellular. CTP:phosphatidate cytidyltransferase (EC 2.7.7.41), encoded by MPD5_0740. KEGG R01799.
- H(+) + CMP + a cardiolipin <-> a CDP-diacylglycerol + sn-glycerol 3-phosphate(2-) in the intracellular. CDP-diacylglycerol:phosphatidylglycerol 3-phosphatidyltransferase (EC 2.7.8.-, 2.7.8.5), encoded by MPD5_1021. KEGG R02030.
- alditol + a cardiolipin <-> 2 sn-glycerol 3-phosphate(2-) in the intracellular. R07390 (EC 2.7.8.-), encoded by MPD5_1021. KEGG R07390.

Genes: MPD5_1081, MPD5_0236, MPD5_0835, MPD5_1009, MPD5_0740, MPD5_0115, MPD5_1021

Subsystem: Glycerophospholipid metabolism